One subsystem of AGORA2 Bacteroides vulgatus ERR2221273, a genome-scale metabolic model of Bacteroides vulgatus ERR2221273, version 2.01: 3 reactions and 7 genes.

1. prephenate dehydrogenase, EC 1.3.1.12
   NAD+ + Prephenate -> 3-(4-hydroxyphenyl)pyruvate + CO2 + NADH  (cytosol)
   Genes: ERR2221273.contigs.RAST.CDS.1609

2. Tyrosine Transaminase, EC 2.6.1.1, 2.6.1.5, 2.6.1.57, 2.6.1.9
   2-Oxoglutarate + L-tyrosine <-> 3-(4-hydroxyphenyl)pyruvate + L-glutamate  (cytosol)
   Genes: (ERR2221273.contigs.RAST.CDS.3037 or ERR2221273.contigs.RAST.CDS.1603 or ERR2221273.contigs.RAST.CDS.914 or ERR2221273.contigs.RAST.CDS.3827 or ERR2221273.contigs.RAST.CDS.1225) or ERR2221273.contigs.RAST.CDS.1603 or (ERR2221273.contigs.RAST.CDS.3118 and unknown gene)

3. PrephenateNADP+ oxidoreductase(decarboxylating), EC 1.3.1.13
   NADP+ + Prephenate -> 3-(4-hydroxyphenyl)pyruvate + CO2 + NADPH  (cytosol)
   Genes: ERR2221273.contigs.RAST.CDS.1609

Subsystem: Tyrosine metabolism